Organism: Bos taurus
Category: Metabolite Pathway / Metabolic
Propagated by homology from SMP0015663

Summary:
Phosphatidylethanolamines (PE) are a class of phospholipids that incorporate a phosphoric acid headgroup into a diacylglycerol backbone. They are the second most abundant phospholipid in eukaryotic cell membranes, and contrary to phosphatidylcholine, it is concentrated with phosphatidylserine in the cell membrane's inner leaflet. In the visualization, all enzymes that are dark green in colour are membrane-localized. The first pathway synthesizes phosphatidylethanolamine from ethanolamine via the Kennedy pathway. First, the cytosol-localized enzyme choline/ethanolamine kinase catalyzes the conversion of choline into phosphocholine. Second, choline-phosphate cytidylyltransferase, localized to the endoplasmic reticulum membrane, catalyzes the conversion of phosphocholine to CDP-choline. Last, choline/ethanolaminephosphotransferase catalyzes phosphatidylcholine biosynthesis from CDP-choline. It requires either magnesium or manganese ions as cofactors. Phosphatidylethanolamine is also synthesized from phosphatidylserine at the mitochondrial inner membrane by phosphatidylserine decarboxylase. Phosphatidylserine, itself, is synthesized using a base-exchange reaction with phosphatidylcholine. This reaction is catalyzed by phosphatidylserine synthase which is located in the endoplasmic reticulum membrane.

Proteins:
Phosphatidylserine decarboxylase proenzyme, mitochondrial (PISD, Q58DH2); Ethanolamine-phosphate cytidylyltransferase (PCYT2, Q5EA75); Choline kinase alpha (CHKA, F1MI39); Phosphatidylserine synthase 1 (PTDSS1, Q2KHY9); Ethanolaminephosphotransferase 1 (SELENOI, Q17QM4)

Metabolites:
Adenosine diphosphate; Adenosine triphosphate; CDP-Ethanolamine; Carbon dioxide; Choline; Cytidine monophosphate; Cytidine triphosphate; DG(22:0/24:1(15Z)/0:0); Ethanolamine; Hydrogen Ion; L-Serine; O-Phosphoethanolamine; PC(22:0/24:1(15Z)); PE(22:0/24:1(15Z)); PS(22:0/24:1(15Z)); Pyrophosphate

Reactions:
1. Ethanolamine + Adenosine triphosphate => Adenosine diphosphate + Hydrogen Ion + O-Phosphoethanolamine; catalysed by Choline kinase alpha (CHKA); EC 2.7.1.82
2. Cytidine triphosphate + O-Phosphoethanolamine => CDP-Ethanolamine + Pyrophosphate; catalysed by Ethanolamine-phosphate cytidylyltransferase (PCYT2); EC 2.7.7.14
3. CDP-Ethanolamine + DG(22:0/24:1(15Z)/0:0) => Cytidine monophosphate + PE(22:0/24:1(15Z)); catalysed by Ethanolaminephosphotransferase 1 (SELENOI)
4. Transport: PE(22:0/24:1(15Z)) [Endoplasmic Reticulum Membrane] => PE(22:0/24:1(15Z)) [Mitochondrial Inner Membrane]
5. L-Serine + PC(22:0/24:1(15Z)) => Choline + PS(22:0/24:1(15Z)); catalysed by Phosphatidylserine synthase 1 (PTDSS1); EC 2.7.8.-
6. Transport: PS(22:0/24:1(15Z)) [Endoplasmic Reticulum Membrane] => PS(22:0/24:1(15Z)) [Mitochondrial Inner Membrane]
7. PS(22:0/24:1(15Z)) => PE(22:0/24:1(15Z)) + Carbon dioxide; catalysed by Phosphatidylserine decarboxylase proenzyme, mitochondrial (PISD)

Linked pathways:
Phosphatidylcholine Biosynthesis via PC(22:0/24:1(15Z))

References:
PMID 19393038, PMID 16305752, PMID 6859873

Pathway: Phosphatidylethanolamine Biosynthesis PE(22:0/24:1(15Z)) (SMP0082637, PW083655)